Glyoxylate and dicarboxylate metabolism in Escherichia coli PA35
Subsystem of AGORA2 Escherichia coli PA35, a genome-scale metabolic model of Escherichia coli PA35, version 2.01. It holds 13 reactions and 20 genes.

1. Formate Dehydrogenase (FDH), EC 1.2.1.2
   Formate + Nicotinamide adenine dinucleotide => Carbon dioxide + Nicotinamide adenine dinucleotide - reduced  (cytosol)
   Genes: BC24_RS14245 or (BC24_RS14260 or BC24_RS14255) or BC24_RS14250 or BC24_RS14125 or BC24_RS01835 or BC24_RS01845 or BC24_RS01840 or BC24_RS01825

2. Glycolaldehyde dehydrogenase (GCALDDr), EC 1.2.1.21
   glycolaldehyde + Water + Nicotinamide adenine dinucleotide <=> glycolate + 2 proton + Nicotinamide adenine dinucleotide - reduced  (cytosol)
   Genes: BC24_RS14525

3. Glyoxylate synthase, reversible (GLXS), EC 2.3.3.9
   Coenzyme A + proton + L-malate <=> Acetyl-CoA + glyoxylate + Water  (cytosol)
   Genes: 1051352.3.5160_44.peg

4. glyoxalate carboligase (GLXCL), EC 4.1.1.47
   2 glyoxylate + proton => 2-Hydroxy-3-oxopropanoate + Carbon dioxide  (cytosol)
   Genes: BC24_RS19875

5. hydroxypyruvate isomerase (HPYRI), EC 5.3.1.22
   3-hydroxypyruvate <=> 2-Hydroxy-3-oxopropanoate  (cytosol)
   Genes: BC24_RS19870

6. tartronate semialdehyde reductase irreversible (TRSAR)
   2-Hydroxy-3-oxopropanoate + proton + Nicotinamide adenine dinucleotide - reduced => D-glycerate + Nicotinamide adenine dinucleotide  (cytosol)
   Genes: BC24_RS19865 or BC24_RS05585

7. tartronate semialdehyde reductase, NADP (TRSARry), EC 1.1.1.60
   2-Hydroxy-3-oxopropanoate + proton + Nicotinamide adenine dinucleotide phosphate - reduced <=> D-glycerate + Nicotinamide adenine dinucleotide phosphate  (cytosol)
   Genes: BC24_RS05585 or BC24_RS19865

8. lacaldehyde reductase (S-propane-1,2-diol forming) (LCARS), EC 1.1.1.77
   proton + (S)-lactaldehyde + Nicotinamide adenine dinucleotide - reduced <=> (S)-propane-1,2-diol + Nicotinamide adenine dinucleotide  (cytosol)
   Genes: BC24_RS07265

9. Phosphoglycolate Phosphatase (PGLYCP), EC 3.1.3.18
   2-phosphonatoglycolate(3-) + Water => glycolate + hydrogenphosphate  (cytosol)
   Genes: BC24_RS04675

10. (R,R)-tartrate carboxy-lyase (D-glycerate-forming), irreversible (TARCGLYLi)
   proton + L-tartrate => Carbon dioxide + D-glycerate  (cytosol)
   Genes: BC24_RS12550 and BC24_RS12550

11. L(+)-tartrate dehydratase (TARTD), EC 4.2.1.32
   L-tartrate => Water + Oxaloacetate  (cytosol)
   Genes: BC24_RS05880 or BC24_RS05885

12. tartrate dehydrogenase (TARTRDH), EC 1.1.1.93
   Nicotinamide adenine dinucleotide + L-tartrate <=> proton + Nicotinamide adenine dinucleotide - reduced + Oxaloglycolate  (cytosol)
   Genes: BC24_RS12550 and BC24_RS12550

13. meso-Tartaric acid:NAD+ oxidoreductase (TARTRDH2), EC 1.1.1.93
   Nicotinamide adenine dinucleotide + meso-Tartrate <=> proton + Nicotinamide adenine dinucleotide - reduced + Oxaloglycolate  (cytosol)
   Genes: BC24_RS12550 and BC24_RS12550

Genes: BC24_RS14245, BC24_RS14260, BC24_RS14255, BC24_RS14250, BC24_RS14125, BC24_RS01835, BC24_RS01845, BC24_RS01840, BC24_RS01825, BC24_RS14525, BC24_RS19875, 1051352.3.5160_44.peg, BC24_RS19870, BC24_RS07265, BC24_RS04675, BC24_RS12550, BC24_RS05880, BC24_RS05885, BC24_RS19865, BC24_RS05585